AGORA2 Streptococcus pneumoniae CDC1873 00: Nucleotide salvage pathway
Organism: Streptococcus pneumoniae CDC1873 00
4 reactions and 4 genes.

- Adenine + 5-Phospho-alpha-D-ribose 1-diphosphate -> AMP + Diphosphate in the cytosol. Adenine Phosphoribosyltransferase (EC 2.4.2.7, 2.4.2.8), encoded by SP187300_RS09005.
- Guanine + 5-Phospho-alpha-D-ribose 1-diphosphate -> GMP + Diphosphate in the cytosol. Guanine Phosphoribosyltransferase (EC 2.4.2.22, 2.4.2.7, 2.4.2.8), encoded by SP187300_RS12270.
- Hypoxanthine + 5-Phospho-alpha-D-ribose 1-diphosphate -> IMP + Diphosphate in the cytosol. Hypoxanthine Phosphoribosyltransferase (Hypoxanthine) (EC 2.4.2.8), encoded by SP187300_RS12270.
- 5-Phospho-alpha-D-ribose 1-diphosphate + uracil -> Diphosphate + UMP in the cytosol. uracil phosphoribosyltransferase (EC 2.4.2.9), encoded by (SP187300_RS13205 or SP187300_RS14600) and SP187300_RS13205.